AGORA2 Escherichia coli O111 H8 str CVM9602: NAD metabolism
Organism: Escherichia coli O111 H8 str CVM9602
18 reactions and 16 genes.

1. L-aspartate oxidase, EC 1.4.3.16
   L-aspartate + Water + O2 → Hydrogen peroxide + Ammonium + Oxaloacetate  (cytosol)
   Genes: BC49_RS14320

2. L-aspartate oxidase, EC 1.4.3.16
   L-aspartate + Fumarate → proton + Iminoaspartate + Succinate  (cytosol)

3. quinolinate synthase, EC 4.1.99.-
   Dihydroxyacetone phosphate + Iminoaspartate → 2 Water + hydrogenphosphate + quinolinate(2-)  (cytosol)
   Genes: 1165942.3.4383.peg

4. Nicotinate-Nucleotide Diphosphorylase (Carboxylating), EC 2.4.2.19
   2 proton + 5-Phospho-alpha-D-ribose 1-diphosphate + quinolinate(2-) → Carbon dioxide + Nicotinate D-ribonucleotide + Diphosphate  (cytosol)
   Genes: 1165942.3.175.peg

5. Nicotinate-Nucleotide Adenylyltransferase, EC 2.7.7.1, 2.7.7.18
   ATP + proton + Nicotinate D-ribonucleotide → Deamino-NAD+ + Diphosphate  (cytosol)
   Genes: 1165942.3.728.peg

6. NAD synthase (nh3), EC 6.3.1.5, 6.3.5.1
   ATP + Deamino-NAD+ + Ammonium → AMP + proton + Nicotinamide adenine dinucleotide + Diphosphate  (cytosol)
   Genes: 1165942.3.1006.peg

7. Nicotinate-nucleotide dimethylbenzimidazole phosphoribosyltransferase, EC 2.4.2.21
   5,6-Dimethylbenzimidazole + Nicotinate D-ribonucleotide → N1-(5-Phospho-alpha-D-ribosyl)-5,6-dimethylbenzimidazole + proton + Nicotinate  (cytosol)
   Genes: BC49_RS03675

8. NAPRTase, EC 2.4.2.11
   proton + Nicotinate + 5-Phospho-alpha-D-ribose 1-diphosphate → Nicotinate D-ribonucleotide + Diphosphate  (cytosol)
   Genes: BC49_RS17450

9. Nicotinate D-Ribonucleotide Phosphohydrolase, EC 3.1.3.-, 3.1.3.5
   Water + Nicotinate D-ribonucleotide → Nicotinate D-ribonucleoside + hydrogenphosphate  (cytosol)
   Genes: BC49_RS07010

10. nucleotide phosphatase, EC 2.4.2.1
   proton + Nicotinate + alpha-D-Ribose 1-phosphate ⇌ Nicotinate D-ribonucleoside + hydrogenphosphate  (cytosol)
   Genes: BC49_RS24570

11. L-aspartate oxidase, EC 1.4.3.16
   L-aspartate + O2 → Hydrogen peroxide + proton + Iminoaspartate  (cytosol)
   Genes: 1165942.3.2134.peg

12. NAD Kinase, EC 2.7.1.23
   ATP + Nicotinamide adenine dinucleotide → ADP + proton + Nicotinamide adenine dinucleotide phosphate  (cytosol)
   Genes: BC49_RS05205

13. NAD kinase (dTTP), EC 2.7.1.23
   dTTP + Nicotinamide adenine dinucleotide → dTDP + proton + Nicotinamide adenine dinucleotide phosphate  (cytosol)
   Genes: BC49_RS05205

14. nicotinamide-nucleotide adenylyltransferase, EC 2.7.7.1, 2.7.7.18
   ATP + proton + NMN → Nicotinamide adenine dinucleotide + Diphosphate  (cytosol)
   Genes: BC49_RS24540

15. NMN phosphatase, EC 3.1.3.2
   ADP + proton + NMN → ATP + N-Ribosylnicotinamide  (cytosol)
   Genes: BC49_RS24540

16. Purine-Nucleoside Phosphorylase, EC 2.4.2.-, 2.4.2.1
   hydrogenphosphate + N-Ribosylnicotinamide ⇌ proton + Nicotinamide + alpha-D-Ribose 1-phosphate  (cytosol)
   Genes: BC49_RS24570

17. nicotinamidase, EC 3.5.1.19
   Water + Nicotinamide → Nicotinate + Ammonium  (cytosol)
   Genes: BC49_RS19845

18. NAD(P) transhydrogenase (B-specific), EC 1.6.1.1
   Nicotinamide adenine dinucleotide + Nicotinamide adenine dinucleotide phosphate - reduced ⇌ Nicotinamide adenine dinucleotide - reduced + Nicotinamide adenine dinucleotide phosphate  (cytosol)
   Genes: BC49_RS09715 or BC49_RS03090 or BC49_RS03095